One subsystem of EhellemATCC50504 (maureencarey/paradigm), a genome-scale metabolic model of an organism or community that the file does not name: 3 reactions and 1 gene.
The model file names no subsystems; reactions are grouped by the subsystem or pathway that their identifiers have in BiGG, VMH, KEGG or MetaCyc, so a group may be only a fragment of its pathway.

1. Glycerol-3-phosphate dehydrogenase (FAD), EC 1.1.99.5, 1.1.5.3
   Flavin adenine dinucleotide oxidized + Glycerol 3-phosphate -> Dihydroxyacetone phosphate + Flavin adenine dinucleotide reduced  (cytosol)
   Genes: EHEL_100880-t26_1-p1
   Rhea 31284, 31285; KEGG R00848; MetaNetX MNXR99875

2. Pyruvate,phosphate dikinase., EC 2.7.9.1
   ATP + Phosphate + Pyruvate -> AMP + H+ + Phosphoenolpyruvate + Diphosphate  (cytosol)
   Rhea 10759, 10757; KEGG R00206; MetaNetX MNXR103107

3. Ribulose-bisphosphate carboxylase, EC 4.1.1.39
   CO2 + H2O + D-Ribulose 1,5-bisphosphate -> 2 3-Phospho-D-glycerate + 2 H+  (cytosol)
   Rhea 23127, 23124; KEGG R00024; MetaNetX MNXR103435

Subsystem: Central Metabolism